Pyruvate metabolism in an organism or community that the file does not name
Subsystem of GCF_964251295.1 (pascalaldo/bigg_models_data), a genome-scale metabolic model of an organism or community that the file does not name. It holds 14 reactions and 27 genes.
The model file names no subsystems; reactions are grouped by the subsystem or pathway that their identifiers have in BiGG, VMH, KEGG or MetaCyc, so a group may be only a fragment of its pathway.

1. Acetate kinase, EC 2.7.2.1, 2.7.2.15
   Acetate + ATP ⇌ Acetyl phosphate + ADP  (cytosol)
   Genes: CLOINNGCF_964251295_14910

2. Phosphotransacetylase, EC 2.3.1.8
   Acetyl-CoA + Phosphate ⇌ Acetyl phosphate + Coenzyme A  (cytosol)
   Genes: CLOINNGCF_964251295_11225

3. Aldose reductase (acetol)
   Acetol cytosol + H+ + Nicotinamide adenine dinucleotide phosphate - reduced → (S)-Propane-1,2-diol + Nicotinamide adenine dinucleotide phosphate  (cytosol)

4. Lactate racemase, EC 5.1.2.1
   L-Lactate ⇌ D-Lactate  (cytosol)
   Genes: CLOINNGCF_964251295_07020

5. D-lactate dehydrogenase, EC 1.1.1.28
   D-Lactate + Nicotinamide adenine dinucleotide ⇌ H+ + Nicotinamide adenine dinucleotide - reduced + Pyruvate  (cytosol)
   Genes: CLOINNGCF_964251295_14290 or CLOINNGCF_964251295_17345

6. Pyruvate formate lyase, EC 2.3.1.54
   Coenzyme A + Pyruvate → Acetyl-CoA + Formate  (cytosol)
   Genes: CLOINNGCF_964251295_08915 or CLOINNGCF_964251295_08920 or CLOINNGCF_964251295_20170 or (CLOINNGCF_964251295_06115 and CLOINNGCF_964251295_20165) or (CLOINNGCF_964251295_06250 and CLOINNGCF_964251295_11110) or (CLOINNGCF_964251295_06255 and CLOINNGCF_964251295_20165) or (CLOINNGCF_964251295_18385 and CLOINNGCF_964251295_18390)

7. Acetaldehyde dehydrogenase (acetylating), EC 1.2.1.10
   Acetaldehyde + Coenzyme A + Nicotinamide adenine dinucleotide ⇌ Acetyl-CoA + H+ + Nicotinamide adenine dinucleotide - reduced  (cytosol)
   Genes: CLOINNGCF_964251295_00290 or CLOINNGCF_964251295_11765

8. Sodium transport out via ABC system, EC 3.6.3.15, 3.6.3.7
   ATP [cytosol] + H2O [cytosol] + Sodium [cytosol] → ADP [cytosol] + H+ [cytosol] + Sodium [extracellular space] + Phosphate [cytosol]
   Genes: CLOINNGCF_964251295_09310 or (CLOINNGCF_964251295_19355 and CLOINNGCF_964251295_19360 and CLOINNGCF_964251295_19365)

9. Oxaloacetate decarboxylase, EC 1.1.1.38, 1.1.1.40, 4.1.1.3
   H+ + Oxaloacetate → CO2 + Pyruvate  (cytosol)
   Genes: CLOINNGCF_964251295_04145 or CLOINNGCF_964251295_17040

10. PANO
   H2O + Methylglyoxal + Nicotinamide adenine dinucleotide → 2 H+ + Nicotinamide adenine dinucleotide - reduced + Pyruvate  (cytosol)
   Genes: CLOINNGCF_964251295_16480

11. Alcohol dehydrogenase  reverse rxn  acetaldehyde   ethanol, EC 1.1.1.1, 1.1.1.71
   Acetaldehyde + H+ + Nicotinamide adenine dinucleotide - reduced ⇌ Ethanol + Nicotinamide adenine dinucleotide  (cytosol)
   Genes: CLOINNGCF_964251295_11765

12. Alcohol dehydrogenase (ethanol), EC 1.1.1.1, 1.1.1.71
   Ethanol + Nicotinamide adenine dinucleotide ⇌ Acetaldehyde + H+ + Nicotinamide adenine dinucleotide - reduced  (cytosol)
   Genes: CLOINNGCF_964251295_00290

13. MLG
   Reduced glutathione + H+ + Methylglyoxal → S-lactoyl-glutathione  (cytosol)
   Genes: CLOINNGCF_964251295_02845 or CLOINNGCF_964251295_15875

14. SLGH
   H2O + S-lactoyl-glutathione → Reduced glutathione + 2 H+ + D-Lactate  (cytosol)
   Genes: CLOINNGCF_964251295_15515